NAD biosynthesis in Saccharomyces cerevisiae S288C
Subsystem of iFF708 (Sophlechim/Modelagem-in-silico-de-plataformas-microbianas-em-escala-gen-mica), a genome-scale metabolic model of Saccharomyces cerevisiae S288C. It holds 14 reactions and 8 genes.

1. Aspartate oxidase, EC 1.4.3.-
   FAD_C27H33N9O15P2 [mitochondrion] + L-aspartate_C4H7NO4 [cytosol] -> FADH2_C27H35N9O15P2 [mitochondrion] + iminoaspartate_C4H5NO4 [cytosol]

2. Quinolate synthase, EC 1.4.3.16
   glycerone phosphate_C3H7O6P + iminoaspartate_C4H5NO4 -> phosphate_H3O4P + quinolinate_C7H5NO4  (cytosol)

3. Purine-nucleoside phosphorylase, EC 2.4.2.1
   phosphate_H3O4P + guanosine_C10H13N5O5 <-> alpha-D-ribose 1-phosphate_C5H11O8P + guanine_C5H5N5O  (cytosol)

4. Purine-nucleoside phosphorylase, EC 2.4.2.1
   adenosine_C10H13N5O4 + phosphate_H3O4P <-> adenine_C5H5N5 + alpha-D-ribose 1-phosphate_C5H11O8P  (cytosol)

5. Nicotinate-nucleotide pyrophosphorylase [carboxylating], EC 2.4.2.19
   5-phospho-alpha-D-ribose 1-diphosphate_C5H13O14P3 + quinolinate_C7H5NO4 -> diphosphate_H4O7P2 + nicotinate D-ribonucleotide_C11H14NO9P + CO2_CO2  (cytosol)
   Genes: BNA6 [YFR047C]

6. Nicotinamide-nucleotide adenylyltransferase 1, EC 2.7.7.1
   nicotinate D-ribonucleotide_C11H14NO9P + ATP_C10H16N5O13P3 -> diphosphate_H4O7P2 + deamido-NAD(+)_C21H26N6O15P2  (cytosol)
   Genes: NMA1 [YLR328W]

7. Glutamine-dependent NAD(+) synthetase, EC 6.3.5.1
   deamido-NAD(+)_C21H26N6O15P2 + NH3_H3N + ATP_C10H16N5O13P3 -> diphosphate_H4O7P2 + NAD(+)_C21H27N7O14P2 + AMP_C10H14N5O7P  (cytosol)
   Genes: QNS1 [YHR074W]

8. NADH kinase POS5, mitochondrial, EC 2.7.1.86
   NAD(+)_C21H27N7O14P2 + ATP_C10H16N5O13P3 -> NADP(+)_C21H28N7O17P3 + ADP_C10H15N5O10P2  (cytosol)
   Genes: POS5 [YPL188W]

9. NADP phosphatase, EC 3.1.2.-
   NADP(+)_C21H28N7O17P3 -> phosphate_H3O4P + NAD(+)_C21H27N7O14P2  (cytosol)

10. ATP-NADH kinase, EC 2.7.1.-
   NAD(+)_C21H27N7O14P2 + ATP_C10H16N5O13P3 -> NADP(+)_C21H28N7O17P3 + ADP_C10H15N5O10P2  (cytosol)
   Genes: YEF1 [YEL041W]

11. NAD+ nucleosidase, EC 3.2.2.5
   NAD(+)_C21H27N7O14P2 -> 5-deoxy-D-ribofuranos-5-yl-ADP_C15H23N5O14P2 + nicotinamide_C6H6N2O  (cytosol)

12. Nicotinamidase, EC 3.5.1.19
   nicotinamide_C6H6N2O <-> NH3_H3N + nicotinate_C6H5NO2  (cytosol)
   Genes: PNC1 [YGL037C]

13. Nicotinate phosphoribosyltransferase, EC 2.4.2.11
   5-phospho-alpha-D-ribose 1-diphosphate_C5H13O14P3 + nicotinate_C6H5NO2 -> diphosphate_H4O7P2 + nicotinate D-ribonucleotide_C11H14NO9P  (cytosol)
   Genes: NPT1 [YOR209C]

14. NAD(+) kinase, EC 2.7.1.23
   NAD(+)_C21H27N7O14P2 + ATP_C10H16N5O13P3 -> NADP(+)_C21H28N7O17P3 + ADP_C10H15N5O10P2  (cytosol)
   Genes: UTR1 [YJR049C]

Genes: POS5, QNS1, NPT1, YEF1, PNC1, UTR1, NMA1, BNA6